hydrogen sulfide biosynthesis II (mammalian) in an organism or community that the file does not name
Subsystem of agita_genomic (mishakula-group/Dechloromonas_agitata_GSM), a genome-scale metabolic model of an organism or community that the file does not name. It holds 8 reactions and 5 genes.

reaction | equation | compartment | EC | gene rule | PMID
L-cystathionine cysteine-lyase (deaminating; 2-oxobutanoate-forming) | H2O-c0 + Cystathionine => NH3-c0 + 2-Oxobutyrate-c0 + L-Cysteine-c0 | cytosol | 4.4.1.1, 4.2.1.15 | NZ_KI912532_1_3148521_3149789 or NZ_KI912532_1_89936_88902 | -
Selenomethionine methanethiol-lyase (deaminating) | H2O-c0 + Selenomethionine-c0 <=> NH3-c0 + 2-Oxobutyrate-c0 + Methaneselenol | cytosol | 4.4.1.11 | NZ_KI912532_1_3148536_3149792 or NZ_KI912532_1_89936_88902 | -
Selenocystathionine Lysteine-lyase (deaminating) | H2O-c0 + Selenocystathionine-c0 <=> NH3-c0 + 2-Oxobutyrate-c0 + Selenocysteine-c0 | cytosol | 4.4.1.1, 4.2.1.15 | NZ_KI912532_1_3148521_3149789 or NZ_KI912532_1_89936_88902 | -
L-Cystine L-Cysteine-lyase (deaminating) | H2O-c0 + L-Cystine-c0 <=> Pyruvate-c0 + NH3-c0 + Thiocysteine-c0 | cytosol | 4.4.1.13, 4.4.1.6, 4.4.1.8 | NZ_KI912532_1_3148521_3149789 or NZ_KI912532_1_89963_88911 | -
L-Cysteine hydrogen-sulfide-lyase (deaminating; pyruvate-forming) | H2O-c0 + L-Cysteine-c0 => H+-c0 + Pyruvate-c0 + NH3-c0 + H2S-c0 | cytosol | 4.4.1.13, 4.4.1.6, 4.4.1.8 | NZ_KI912532_1_3148521_3149789 or NZ_KI912532_1_89963_88911 | -
L-homocysteine hydrogen-sulfide-lyase | Homocysteine-c0 <=> H+-c0 + H2S-c0 + 2-Aminobut-2-enoate | cytosol | 4.4.1.2 | NZ_KI912532_1_3148536_3149792 or NZ_KI912532_1_89993_88911 | -
2-Aminobut-2-enoate aminohydrolase (spontaneous) | H2O-c0 + 2-Aminobut-2-enoate => NH3-c0 + 2-Oxobutyrate-c0 | cytosol | 4.4.1.2 | NZ_KI912532_1_3148536_3149792 or NZ_KI912532_1_89936_88902 | -
L-homocysteine hydrogen-sulfide-lyase (deaminating; 2-oxobutanoate-forming) | H2O-c0 + Homocysteine-c0 => H+-c0 + NH3-c0 + 2-Oxobutyrate-c0 + H2S-c0 | cytosol | 4.4.1.2 | NZ_KI912532_1_3148536_3149792 or NZ_KI912532_1_89993_88911 | -